Pentose phosphate pathway in Melissococcus plutonius (strain DAT561)
Subsystem of Path2Models BMID000000141279, a genome-scale metabolic model of Melissococcus plutonius (strain DAT561). It holds 23 reactions and 18 genes.
The model assigns no subsystems; reactions are grouped by the KEGG pathway of their KEGG reaction, so a group may be only a fragment of its pathway. Arrows are two-way because the pipeline did not curate directions.

1. D-fructose-1,6-bisphosphate D-glyceraldehyde-3-phosphate-lyase (glycerone-phosphate-forming), EC 4.1.2.13
   D-fructofuranose 1,6-bisphosphate(4-) ⇌ D-glyceraldehyde 3-phosphate + glycerone phosphate  (intracellular)
   Genes: MPD5_0750

2. 2-dehydro-3-deoxy-D-gluconate-6-phosphate D-glyceraldehyde-3-phosphate-lyase, EC 4.1.2.-, 4.1.2.14
   pyruvate + D-glyceraldehyde 3-phosphate ⇌ 2-dehydro-3-deoxy-6-phosphonato-D-gluconate(3-)  (intracellular)
   Genes: MPD5_0359

3. ATP:2-dehydro-3-deoxy-D-gluconate 6-phosphotransferase, EC 2.7.1.45
   H(+) + 2-dehydro-3-deoxy-6-phosphonato-D-gluconate(3-) + ADP ⇌ ATP + 2-dehydro-3-deoxy-D-gluconate  (intracellular)
   Genes: MPD5_0360

4. 2-deoxy-D-ribose-5-phosphate acetaldehyde-lyase (D-glyceraldehyde-3-phosphate-forming), EC 4.1.2.4
   D-glyceraldehyde 3-phosphate + acetaldehyde ⇌ 2-deoxy-D-ribofuranose 5-phosphate(2-)  (intracellular)
   Genes: MPD5_1625

5. R02750, EC 2.7.1.15
   H(+) + 2-deoxy-D-ribofuranose 5-phosphate(2-) + ADP ⇌ ATP + Deoxyribose  (intracellular)
   Genes: MPD5_1550

6. 2-deoxy-D-ribose 1-phosphate 1,5-phosphomutase, EC 5.4.2.7
   2-deoxy-alpha-D-ribose 1-phosphate(2-) ⇌ 2-deoxy-D-ribofuranose 5-phosphate(2-)  (intracellular)
   Genes: MPD5_1624

7. ATP:D-fructose-6-phosphate 1-phosphotransferase, EC 2.7.1.11
   H(+) + D-fructofuranose 1,6-bisphosphate(4-) + ADP ⇌ ATP + beta-D-fructofuranose 6-phosphate(2-)  (intracellular)
   Genes: MPD5_0617

8. alpha-D-Glucose 6-phosphate ketol-isomerase, EC 5.3.1.9
   beta-D-fructofuranose 6-phosphate(2-) ⇌ alpha-D-glucose 6-phosphate(2-)  (intracellular)
   Genes: MPD5_0950

9. alpha-D-Glucose 6-phosphate ketol-isomerase, EC 5.1.3.15, 5.3.1.9
   alpha-D-glucose 6-phosphate(2-) ⇌ beta-D-glucose 6-phosphate(2-)  (intracellular)
   Genes: MPD5_0950

10. D-glucose-6-phosphate:NADP+ 1-oxidoreductase, EC 1.1.1.49
   H(+) + 6-O-phosphono-D-glucono-1,5-lactone + NADPH ⇌ NADP(+) + beta-D-glucose 6-phosphate(2-)  (intracellular)
   Genes: MPD5_1154

11. 6-phospho-D-gluconate:NADP+ 2-oxidoreductase (decarboxylating), EC 1.1.1.-, 1.1.1.44
   CO(2) + D-ribulose 5-phosphate(2-) + NADPH ⇌ 6-phosphonatooxy-D-gluconate + NADP(+)  (intracellular)
   Genes: MPD5_0621

12. 6-Phospho-D-glucono-1,5-lactone lactonohydrolase, EC 3.1.1.31
   H2O + 6-O-phosphono-D-glucono-1,5-lactone ⇌ H(+) + 6-phosphonatooxy-D-gluconate  (intracellular)
   Genes: MPD5_1048

13. ATP:D-Gluconate 6-phosphotransferase, EC 2.7.1.12
   H(+) + 6-phosphonatooxy-D-gluconate + ADP ⇌ ATP + D-gluconate  (intracellular)
   Genes: MPD5_1053

14. beta-D-Glucose:NADP+ 1-oxoreductase, EC 1.1.1.119, 1.1.1.47
   H(+) + D-glucono-1,5-lactone + NADPH ⇌ beta-D-glucose + NADP(+)  (intracellular)
   Genes: MPD5_0160

15. beta-D-Glucose:NAD+ 1-oxoreductase, EC 1.1.1.118, 1.1.1.47
   H(+) + NADH(2-) + D-glucono-1,5-lactone ⇌ beta-D-glucose + NAD(+)  (intracellular)
   Genes: MPD5_0160

16. beta-D-Glucose:oxygen 1-oxidoreductase, EC 1.1.3.4, 1.1.3.5
   beta-D-glucose + dioxygen ⇌ hydrogen peroxide + D-glucono-1,5-lactone  (intracellular)
   Genes: MPD5_0160

17. D-Fructose-1,6-bisphosphate 1-phosphohydrolase, EC 3.1.3.11
   H2O + D-fructofuranose 1,6-bisphosphate(4-) ⇌ beta-D-fructofuranose 6-phosphate(2-) + phosphate  (intracellular)
   Genes: MPD5_0617

18. ADP:D-fructose-6-phosphate 1-phosphotransferase, EC 2.7.1.146
   H(+) + AMP + D-fructofuranose 1,6-bisphosphate(4-) ⇌ ADP + beta-D-fructofuranose 6-phosphate(2-)  (intracellular)
   Genes: MPD5_0617

19. ATP:D-ribose-5-phosphate diphosphotransferase, EC 2.7.6.1
   H(+) + AMP + 5-phosphoribosyl diphosphate ⇌ ATP + D-ribose 5-phosphate  (intracellular)
   Genes: MPD5_0104 or MPD5_1074

20. D-Ribose 1,5-phosphomutase, EC 5.4.2.2, 5.4.2.7
   alpha-D-ribose 1-phosphate(2-) ⇌ D-ribose 5-phosphate  (intracellular)
   Genes: MPD5_1624 or MPD5_0717

21. ATP:D-ribose 5-phosphotransferase, EC 2.7.1.15
   H(+) + ADP + D-ribose 5-phosphate ⇌ ATP + beta-D-ribose  (intracellular)
   Genes: MPD5_1550

22. D-ribose-5-phosphate aldose-ketose-isomerase, EC 5.3.1.20, 5.3.1.6
   D-ribulose 5-phosphate(2-) ⇌ D-ribose 5-phosphate  (intracellular)
   Genes: MPD5_0215

23. D-Ribulose-5-phosphate 3-epimerase, EC 5.1.3.1
   D-xylulose 5-phosphate(2-) ⇌ D-ribulose 5-phosphate(2-)  (intracellular)
   Genes: MPD5_0230

Genes: MPD5_0750, MPD5_0617, MPD5_0950, MPD5_0359, MPD5_1550, MPD5_1624, MPD5_1625, MPD5_0104, MPD5_1074, MPD5_0717, MPD5_0215, MPD5_0230, MPD5_0621, MPD5_1048, MPD5_1154, MPD5_0360, MPD5_1053, MPD5_0160